One subsystem of SRR9206184.asm1 (Gibbons-Lab/2021_microbiome_course_data), a genome-scale metabolic model of an organism or community that the file does not name: 6 reactions and 4 genes.
The model file names no subsystems; reactions are grouped by the subsystem or pathway that their identifiers have in BiGG, VMH, KEGG or MetaCyc, so a group may be only a fragment of its pathway.

1. DACL
   4-aminobenzoate-glutamate + H2O + H+ ⇌ 4-Aminobenzoate + D-Glutamate  (cytosol)

2. Dihydropteroate synthase
   2 Amino 4 hydroxy 6 hydroxymethyl 7 8 dihydropteridine + 4-Aminobenzoate → Dihydropteroate + H2O  (cytosol)
   Genes: k141_106_144

3. Dihydrofolate:NAD+ oxidoreductase, EC 1.5.1.3
   Folate + H+ + Nicotinamide adenine dinucleotide - reduced → 7,8-Dihydrofolate + Nicotinamide adenine dinucleotide  (cytosol)
   Genes: k141_112_173

4. Dihydroneopterin aldolase
   Dihydroneopterin → 2 Amino 4 hydroxy 6 hydroxymethyl 7 8 dihydropteridine + Glycolaldehyde  (cytosol)
   Genes: k141_111_12 or k141_53_42

5. 5,6,7,8-Tetrahydrofolate:NAD+ oxidoreductase, EC 1.5.1.3
   Folate + 2 H+ + 2 Nicotinamide adenine dinucleotide - reduced → 2 Nicotinamide adenine dinucleotide + 5,6,7,8-Tetrahydrofolate  (cytosol)
   Genes: k141_112_173

6. 5,6,7,8-Tetrahydrofolate:NADP+ oxidoreductase, EC 1.5.1.3
   Folate + 2 H+ + 2 Nicotinamide adenine dinucleotide phosphate - reduced → 2 Nicotinamide adenine dinucleotide phosphate + 5,6,7,8-Tetrahydrofolate  (cytosol)
   Genes: k141_112_173

Subsystem: Folate biosynthesis